Threonine and Lysine Metabolism in an organism or community that the file does not name
Subsystem of SRR9220106.asm1 (Gibbons-Lab/2021_microbiome_course_data), a genome-scale metabolic model of an organism or community that the file does not name. It holds 18 reactions and 32 genes.
The model file names no subsystems; reactions are grouped by the subsystem or pathway that their identifiers have in BiGG, VMH, KEGG or MetaCyc, so a group may be only a fragment of its pathway.

reaction | equation | compartment | EC | gene rule | PMID
Aminopropanol dehydrogenase reversible | Aminoacetone + H+ + NADH <-> 1-Aminopropan-2-ol + NAD+ | cytosol | 1.1.1.75, 2.3.1.37 | k141_94_25 | -
Aspartate kinase | L-Aspartate + ATP <-> 4-Phospho-L-aspartate + ADP | cytosol | 2.7.2.4 | k141_183_185 or k141_217_281 or k141_599_91 | -
Aspartate-semialdehyde dehydrogenase | L-Aspartate 4-semialdehyde + NADP+ + Phosphate <-> 4-Phospho-L-aspartate + H+ + NADPH | cytosol | 1.2.1.11 | k141_247_86 or k141_590_628 | -
L-allo-threonine dehydrogenase | L-Allo-threonine + NADP+ <-> L-2-Amino-3-oxobutanoate + H+ + NADPH | cytosol | 1.1.1.381 | k141_395_134 | -
Homoserine dehydrogenase (NADPH) | L-Homoserine + NADP+ <-> L-Aspartate 4-semialdehyde + H+ + NADPH | cytosol | 1.1.1.3 | k141_183_185 or k141_599_91 | -
Dihydrodipicolinate synthase | L-Aspartate 4-semialdehyde + Pyruvate -> 2,3-Dihydrodipicolinate + 2 H2O + H+ | cytosol | - | k141_527_108 | -
Dihydrodipicolinate reductase (NADPH) | 2,3-Dihydrodipicolinate + H+ + NADPH -> NADP+ + 2,3,4,5-Tetrahydrodipicolinate | cytosol | 1.3.1.26 | k141_183_158 | -
Tetrahydrodipicolinate succinylase | H2O + Succinyl-CoA + 2,3,4,5-Tetrahydrodipicolinate -> CoA + N-Succinyl-2-L-amino-6-oxoheptanedioate | cytosol | 2.3.1.117 | k141_183_29 or k141_441_210 | -
Succinyldiaminopimelate transaminase | 2-Oxoglutarate + N-Succinyl-LL-2,6-diaminoheptanedioate <-> L-Glutamate + N-Succinyl-2-L-amino-6-oxoheptanedioate | cytosol | 2.6.1.17 | k141_247_163 or k141_27_90 or k141_444_94 or k141_477_159 or k141_497_68 or k141_590_44 or k141_590_674 | -
Homoserine kinase | ATP + L-Homoserine -> ADP + H+ + O-Phospho-L-homoserine | cytosol | 2.7.1.39 | k141_183_184 | -
Threonine synthase | H2O + O-Phospho-L-homoserine -> Phosphate + L-Threonine | cytosol | 4.2.3.1 | k141_183_183 | -
Threonine aldolase | L-Threonine -> Acetaldehyde + Glycine | cytosol | 4.1.2.48, 4.1.2.5 | k141_527_183 or k141_590_856 | -
Phospho-L-threonine phosphatase (periplasmic) | H2O + L-Threonine O-3-phosphate -> Phosphate + L-Threonine | periplasm | 3.1.3 | k141_217_245 or k141_441_136 | -
Succinyl-diaminopimelate desuccinylase | H2O + N-Succinyl-LL-2,6-diaminoheptanedioate -> LL-2,6-Diaminoheptanedioate + Succinate | cytosol | 3.5.1.18 | k141_234_410 or k141_527_98 | -
Diaminopimelate epimerase | LL-2,6-Diaminoheptanedioate <-> Meso-2,6-Diaminoheptanedioate | cytosol | 5.1.1.7 | k141_180_41 | -
Diaminopimelate decarboxylase | Meso-2,6-Diaminoheptanedioate + H+ -> CO2 + L-Lysine | cytosol | 4.1.1.20 | k141_234_455 | -
Lysine decarboxylase | H+ + L-Lysine -> 1,5-Diaminopentane + CO2 | cytosol | 4.1.1.18 | k141_183_8 or k141_217_156 or k141_217_187 or k141_341_1 | -
L-allo-Threonine Aldolase | L-Allo-threonine -> Acetaldehyde + Glycine | cytosol | - | k141_527_183 or k141_590_856 | -